Pentose phosphate pathway in an organism or community that the file does not name
Subsystem of Mageeibacillus_0 (cgj-tang/MAMBO_MCMC_run), a genome-scale metabolic model of an organism or community that the file does not name. It holds 7 reactions and 8 genes.
The model file names no subsystems; reactions are grouped by the subsystem or pathway that their identifiers have in BiGG, VMH, KEGG or MetaCyc, so a group may be only a fragment of its pathway.

1. ATP:D-ribose 5-phosphotransferase, EC 2.7.1.15
   ATP + D-Ribose ⇌ ADP + ribose-5-phosphate  (cytosol_0)
   Genes: (kb|g.3028.peg.187) or (kb|g.3028.peg.946)

2. Sedoheptulose-7-phosphate:D-glyceraldehyde-3-phosphate, EC 2.2.1.1
   Glyceraldehyde3-phosphate + Sedoheptulose7-phosphate ⇌ ribose-5-phosphate + D-Xylulose5-phosphate  (cytosol_0)
   Genes: kb|g.3028.peg.636

3. ATP:D-ribose-5-phosphate pyrophosphotransferase, EC 2.7.6.1
   ATP + ribose-5-phosphate ⇌ AMP + PRPP  (cytosol_0)
   Genes: (kb|g.3028.peg.1046) or (kb|g.3028.peg.1266)

4. D-Ribose-5-phosphate ketol-isomerase, EC 5.3.1.6
   ribose-5-phosphate ⇌ D-Ribulose5-phosphate  (cytosol_0)
   Genes: kb|g.3028.peg.557

5. D-Ribulose-5-phosphate 3-epimerase, EC 5.1.3.1
   D-Ribulose5-phosphate ⇌ D-Xylulose5-phosphate  (cytosol_0)
   Genes: kb|g.3028.peg.298

6. Deoxyribokinase, EC 2.7.1.15
   ADP + deoxyribose-5-phosphate ⇌ ATP + Thyminose  (cytosol_0)
   Genes: (kb|g.3028.peg.187) or (kb|g.3028.peg.946)

7. 2-Deoxy-D-ribose-5-phosphate acetaldehyde-lyase, EC 4.1.2.4
   deoxyribose-5-phosphate ⇌ Acetaldehyde + Glyceraldehyde3-phosphate  (cytosol_0)
   Genes: kb|g.3028.peg.1577